SRR9220252.asm1 (Gibbons-Lab/2021_microbiome_course_data): Exchange and demand reactions
Organism: an organism or community that the file does not name
221 reactions.

Boundary reactions, cytosol, leaves the system: 2-Octaprenyl-6-hydroxyphenol; P-Cresol; 4-Hydroxy-benzyl alcohol; Lipoate (protein bound).

Boundary reactions, extracellular space, both ways: (S)-Propane-1,2-diol; 2,5-diketo-D-gluconate; 2-Aminoethylphosphonate; 2-Dehydro-D-gluconate; N 2 methyl 3 5 dinitrophenyl 4 methyl 3 5 dinitroaniline; 2 methylpropanoic acid; 2-Phosphoglycolate; N N bis 3 5 dinitrotolyl amine; 3 methylbutanoic acid; 4-Aminobutanoate; 4-Amino-5-hydroxymethyl-2-methylpyrimidine; 4-Hydroxybenzoate; Trans 4 Hydroxy L proline; 5'-deoxyribose; L-alanine-L-glutamate; Alpha L Arabinan; L-Cysteate; 3 hydroxy 5Z 8Z tetradecedienic acid; L Arabinitol; Acetoacetate; Acetaldehyde; N-Acetyl-D-glucosamine; N-Acetyl-D-mannosamine; N-Acetylneuraminate; R Acetoin; Acetamide; Adenine; 2-Oxoglutarate; Beta-Alanine; Ala L asp L; Ala L glu L; D-Alanine; L-Alanine; N-Acetyl-D-glucosamine(anhydrous)N-Acetylmuramic acid; L-Arabinose; Alpha-L-Arabinan (3 subunits); Arbutin 6-phosphate; Arbutin; L-Arginine; L-Ascorbate; L-Asparagine; Arsenite; L-Aspartate; Biotin; Benzyl alcohol; Calcium; Cellobiose; Cys Gly; Choline; N,N'-diacetylchitobiose; Citrate; Chloride; CO2; Carbon monoxide; Coenzyme A; Co2+; Creatine cytosol; L-Carnitine; Creatinine; Cytosine; Copper; L-Cysteine; Decanoate (n-C10:0); Dextrin; 4,5-dihydroxy-2,3-pentanedione; Deoxyribose; 1-deoxy-D-xylulose; Enterochelin; Ethanolamine; Fe2+; Iron (Fe3+); Fe(III)dicitrate; Ferrypyoverdine P putida KT2440 specific; Fe-enterobactin; Folate; N-Formimidoyl-L-glutamate; D-Fructose; L-fuculose; Sn-Glycero-3-phosphocholine; Sn-Glycero-3-phosphoethanolamine; Glycerophosphoglycerol; Sn-Glycero-3-phospho-1-inositol; Glycerophosphoserine; Beta D-Galactose; D-Galactose; Galactitol; D-Glucosamine; Glycolaldehyde; D-Glucose; Alpha D-glucose; L-Glutamine; L-Glutamate; Beta-1,3/1,4-glucan (Barley, n=4, Glc beta1->3,4 Glc); Beta-1,3/1,4-glucan (Barley, n=6, Glc beta1->3,4 Glc); Gly asn L; Gly asp L; Glycine; Gly glu L; Gly pro L C7H12N2O3; D-Glyceraldehyde; Glycine betaine; Glycerol 3-phosphate; Glycerol; Glycolate; Reduced glutathione; Guanine; H2O; Hydrogen sulfide; H+; Bicarbonate; Hexanesulfonate; L-Histidine; L-Homoserine; Hexanoate (n-C6:0); Hypoxanthine; Isobutanol; Isocitrate; L-Isoleucine; Indole 3 acetate; Myo-Inositol; Iron bound extracellular staphyloferrin A; Iron bound extracellular staphyloferrin B; Potassium; Lactose; L-Leucine; Lipoate; Laminaribiose; L-Lysine; D-Malate; L-Malate; Maltose; Maltoheptaose; Maltohexaose; Maltotriose; Maltotetraose; D-Mannose; Mannobiose (beta-1,4); Mannotriose (beta-1,4); Melibiose; Methanol; Met L ala L C8H16N2O3S; D-Methionine; L-Methionine; L methionine R oxide; L Methionine S oxide; L-methionine-R-sulfoxide; L-Methionine Sulfoxide; Magnesium; S-Methyl-L-methionine; Manganese.

Boundary reactions, extracellular space, both ways: D-Mannitol 1-phosphate; D-Mannitol; Molybdate; Methanesulfonate; Nicotinamide; Ammonium; Nitrite; Nitrate; O2; Octanoate (n-C8:0); Ornithine; Phenylacetaldehyde; Phenylethyl alcohol; Phenethylamine; L-Phenylalanine; Protoheme; Phosphate; Propionate (n-C3:0); Propanoyl phosphate; Diphosphate; L-Proline; Proline-histidine-glutamine tripeptide; Putrescine; Pyoverdine P putida specific; Raffinose; D-Ribose; Riboflavin C17H20N4O6; L-Rhamnose; Sulfur; Salmochelin-S4; Salmochelin-S4-Fe-III; D-Sorbitol; Selenate; D-Serine; L-Serine; Serine-glutamine-glycine tripeptide; Shikimate; Selenite; Sulfite; Sulfate; Spermidine; Staphyloferrin A; Staphyloferrin B; Succinate; Sucrose; L-tartrate; Taurine; Tetrathionate; Thiamin; L-Threonine; 2 4 6 Trinitrotoluene; Trehalose; L-Tryptophan; Thiosulfate; L-Tyrosine; Undecaprenyl diphosphate; Undecaprenyl phosphate; Uracil; Urate; Urea; L-Valine; Xanthine; Xylotriose; D-Xylose; Xylan (4 backbone units, 1 glcur side chain); Xylobiose; Zinc.